One subsystem of 698954.3 (emmamglass/Gardnerella_Pangenome), a genome-scale metabolic model of Gardnerella vaginalis 6420B: 3 reactions and 4 genes.
The model file names no subsystems; reactions are grouped by the subsystem or pathway that their identifiers have in BiGG, VMH, KEGG or MetaCyc, so a group may be only a fragment of its pathway.
Identifiers like apv:Apar_0129 are KEGG genes, often of other species, which seem to stand in for this genome's matching genes.

1. Transketolase, Putative, EC 2.2.1.1
   D-fructose-6-phosphate + Glyceraldehyde3-phosphate <-> D-Xylulose5-phosphate + D-Erythrose4-phosphate  (cytosol)
   Genes: apv:Apar_0129 or gva:HMPREF0424_0902

2. Sedoheptulose 1,7-Bisphosphate D-Glyceraldehyde-3-Phosphate-Lyase, EC 4.1.2.-, 4.1.2.13
   Glycerone-phosphate + D-Erythrose4-phosphate <-> Sedoheptulose 1,7-bisphosphate  (cytosol)
   Genes: gva:HMPREF0424_0114

3. D-fructose-6-phosphate D-erythrose-4-phosphate-lyase (adding phosphate, acetyl-phosphate-forming), EC 4.1.2.22
   6-O-phosphonato-beta-D-fructofuranose + Phosphate -> H2O + Acetylphosphate + D-Erythrose4-phosphate  (cytosol)
   Genes: gvg:HMPREF0421_20576

Subsystem: Carbon fixation in photosynthetic organisms